Model Exported from COBRA Toolbox (emilpaulitz/PCM): THF biosynthesis
Organism: Arabidopsis thaliana
6 reactions and 8 genes.

- 5,6,7,8-Tetrahydrofolate [cytosol] + THF biosynthesis ex-/import constraint [chloroplast] ⇌ 5,6,7,8-Tetrahydrofolate [chloroplast]. Tr_THF, no gene assigned. 10.1111/j.1399-3054.2006.00587.x
- Adenosine 5-triphosphate + Glutamate + 2 H+, proton + 5,6,7,8-Tetrahydrofolate ⇌ Adenosine 5-diphosphate + Orthophosphate + THF-L-glutamate; Tetrahydropteroyldiglutamate; in the chloroplast. Folylpolyglutamate synthase, second glutamate (EC 6.3.2.17), no gene assigned. KEGG R00942; MetaNetX MNXR143412.
- Adenosine 5-triphosphate + Glutamate + THF-L-glutamate; Tetrahydropteroyldiglutamate; ⇌ Adenosine 5-diphosphate + Orthophosphate + Tetrahydropteroyltri-L-glutamate in the chloroplast. Folylpolyglutamate synthase, third glutamate (EC 6.3.2.17), no gene assigned. KEGG R04241.
- Glutamine + H+, proton + Chorismate → Glutamate + 4-Amino-4-deoxychorismate in the chloroplast. chorismate:L-glutamine aminotransferase; 2.6.1.85, no gene assigned. Rhea 11672, 11673; KEGG R01716; MetaNetX MNXR95440.
- 4-Amino-4-deoxychorismate → Pyruvate + H+, proton + 4-Aminobenzoate; p-ABA in the chloroplast. 4-amino-4-deoxychorismate pyruvate-lyase; 4.1.3.38, encoded by (AT1G24807 and ASA2 and AT3G55870 and AT5G57890) or ((lcl_NC_048431.1_prot_XP_034698106.1_883 or lcl_NC_048431.1_prot_XP_034698113.1_882) and ASA2 and AT3G55870 and AT5G57890) or (ASB1 and ASA2 and AT3G55870 and AT5G57890) or (AT1G24807 and ASA2 and ASA1 and AT5G57890) or ((lcl_NC_048431.1_prot_XP_034698106.1_883 or lcl_NC_048431.1_prot_XP_034698113.1_882) and ASA2 and ASA1 and AT5G57890) or (ASB1 and ASA2 and ASA1 and AT5G57890). Rhea 16201, 16202; KEGG R05553; MetaNetX MNXR95436.
- 4-Aminobenzoate; p-ABA [chloroplast] → 4-Aminobenzoate; p-ABA [cytosol] + THF biosynthesis ex-/import constraint [chloroplast]. p-ABA transporter, precursor for THF production, no gene assigned. 10.1111/j.1399-3054.2006.00587.x

Genes: AT1G24807, ASA2, AT3G55870, AT5G57890, lcl_NC_048431.1_prot_XP_034698106.1_883, lcl_NC_048431.1_prot_XP_034698113.1_882, ASB1, ASA1